Drug metabolism - cytochrome P450 in Mycoplasmoides pneumoniae MAC
Subsystem of 1263835.4 (emmamglass/Bacterial_Pathogens_GENRE_Database), a genome-scale metabolic model of Mycoplasmoides pneumoniae MAC. It holds 3 reactions and 1 gene.
The model file names no subsystems; reactions are grouped by the subsystem or pathway that their identifiers have in BiGG, VMH, KEGG or MetaCyc, so a group may be only a fragment of its pathway.
Identifiers like phb:HYN04_09505 are KEGG genes, often of other species, which seem to stand in for this genome's matching genes.

1. 2-phenyl-1,3-propanediol monocarbamate:NAD+ oxidoreductase (rxn11834_c), EC 1.1.1.1
   2-Phenyl-1,3-propanediol monocarbamate + NAD <-> 3-Carbamoyl-2-phenylpropionaldehyde + NADH + H+  (cytosol)
   Genes: phb:HYN04_09505

2. 4-hydroxy-5-phenyltetrahydro-1,3-oxazin-2-one:NAD+ oxidoreductase (rxn11838_c), EC 1.1.1.1
   4-Hydroxy-5-phenyltetrahydro-1,3-oxazin-2-one + NAD -> 5-Phenyl-1,3-oxazinane-2,4-dione + NADH + H+  (cytosol)
   Genes: phb:HYN04_09505

3. alcophosphamide:NAD+ oxidoreductase (rxn11809_c), EC 1.1.1.1
   Aldophosphamide + NADH + H+ <-> Alcophosphamide + NAD  (cytosol)
   Genes: phb:HYN04_09505